One subsystem of Genome-scale model of Yarrowia lipolytica W29 (yhong075-sketch/iyali26_gem), a genome-scale metabolic model of Yarrowia lipolytica: 11 reactions and 15 genes.

1. 3,4-dihydroxy-2-butanone-4-phosphate synthase, EC 4.1.99.12
   D-Ribulose 5-phosphate -> Ps hs 18 1 18 1 + Formate + 2-Oxo-3-hydroxy-4-phosphobutanoate  (cytoplasm)
   Genes: COBRAProtein40 [YALI1B12042g]

2. 2,5-diamino-6-ribitylamino-4(3H)-pyrimidinone 5'-phosphate deaminase, EC 3.5.4.-
   Ps hs 18 1 18 1 + H2O + 2,5-Diamino-6-(ribosylamino)-4-(3H)-pyrimidinone 5'-phosphate -> 5-Amino-6-(5'-phosphoribitylamino)uracil + Ammonium  (cytoplasm)
   Genes: COBRAProtein13 [YALI1F16069g]

3. 2,5-diamino-6-ribosylamino-4(3H)-pyrimidinone 5'-phosphate reductase (NADPH), EC 1.1.1.302
   Ps hs 18 1 18 1 + 2 5 Diamino 6 hydroxy 4 5 phosphoribosylamino pyrimidine + NADPH -> 2,5-Diamino-6-(ribosylamino)-4-(3H)-pyrimidinone 5'-phosphate + NADP+  (cytoplasm)
   Genes: COBRAProtein14 [YALI1D08339g]

4. FMN adenylyltransferase, EC 2.7.7.2
   Ps hs 18 1 18 1 + ATP + FMN -> Diphosphate + FAD  (cytoplasm)
   Genes: COBRAProtein334 [YALI1D33889g]

5. riboflavin synthase, EC 2.5.1.78
   2-Oxo-3-hydroxy-4-phosphobutanoate + 4-(1-D-Ribitylamino)-5-aminouracil -> 2 H2O + Phosphate + 6,7-Dimethyl-8-(1-D-ribityl)lumazine  (cytoplasm)
   Genes: COBRAProtein604 [YALI1A12284g]

6. riboflavin synthase, EC 2.5.1.9
   2 6,7-Dimethyl-8-(1-D-ribityl)lumazine -> Reduced riboflavin + 4-(1-D-Ribitylamino)-5-aminouracil  (cytoplasm)
   Genes: COBRAProtein605 [YALI1C01520g]

7. riboflavin kinase, EC 2.7.1.26
   ATP + Reduced riboflavin -> Ps hs 18 1 18 1 + ADP + FMN  (cytoplasm)
   Genes: COBRAProtein603 [YALI1B02806g]

8. acid phosphatase (secreted), EC 3.1.3.2
   FMN + H2O -> Phosphate + Reduced riboflavin  (extracellular)
   Genes: COBRAProtein91 [YALI1C09285g] or (COBRAProtein90 [YALI1A12688g] and COBRAProtein92 [YALI1E32054g] and COBRAProtein93 [YALI1E38701g] and COBRAProtein94 [YALI1E41893g] and COBRAProtein95 [YALI1F30289g] and COBRAProtein96 [YALI1F33143g])

9. GTP cyclohydrolase II, EC 3.5.4.25
   3 H2O + GTP -> 2 Ps hs 18 1 18 1 + Formate + 2 5 Diamino 6 hydroxy 4 5 phosphoribosylamino pyrimidine + Diphosphate  (cytoplasm)
   Genes: COBRAProtein407 [YALI1E02885g]

10. riboflavin kinase, EC 2.7.1.26
   ATP + Reduced riboflavin -> Ps hs 18 1 18 1 + ADP + FMN  (mitochondria)
   Genes: COBRAProtein603 [YALI1B02806g]

11. FMN adenylyltransferase, EC 2.7.7.2
   Ps hs 18 1 18 1 + ATP + FMN -> Diphosphate + FAD  (mitochondria)

Subsystem: Riboflavin metabolism